# Metabolic pathways - Hylobates moloch (silvery gibbon) (part 9 of 15)
KEGG pathway hmh01100
Organism: Hylobates moloch (silvery gibbon) (Eukaryotes > Animals > Mammals > Primates)
Genes are placed on KEGG's reference pathway by orthology. The organism may not use every step.

## Further reactions
Gentisate aldehyde <=> 2,5-Dihydroxybenzoate. 2,5-Dihydroxybenzoate + Hydrogen peroxide <=> Gentisate aldehyde + Oxygen + H2O (R02657, EC 1.2.3.1). Catalysed by aldehyde oxidase: 116810475, 116810476.
L-Phenylalanine <=> Phenethylamine. L-Phenylalanine <=> Phenethylamine + CO2 (R00699, EC 4.1.1.28). Catalysed by aromatic-L-amino-acid/L-tryptophan decarboxylase: DDC.
L-Phenylalanine <=> L-Tyrosine. Tetrahydrobiopterin + L-Phenylalanine + Oxygen <=> Dihydrobiopterin + L-Tyrosine + H2O (R01795, EC 1.14.16.1). Catalysed by phenylalanine-4-hydroxylase: PAH (116478033).
L-Tyrosine + 3,4-Dihydroxy-L-phenylalanine <=> Dopaquinone. 3,4-Dihydroxy-L-phenylalanine + L-Tyrosine + Oxygen <=> Dopaquinone + 3,4-Dihydroxy-L-phenylalanine + H2O (R02078, EC 1.14.18.1). Catalysed by tyrosinase: TYR.
3-(4-Hydroxyphenyl)pyruvate <=> 2-Hydroxy-3-(4-hydroxyphenyl)propenoate (R03342, EC 5.3.2.1). Catalysed by phenylpyruvate tautomerase: MIF.
4-Hydroxyphenylacetaldehyde <=> 4-Hydroxyphenylacetate. 4-Hydroxyphenylacetaldehyde + NAD+ + H2O <=> 4-Hydroxyphenylacetate + NADH + H+ (R02695, EC 1.2.1.5). Catalysed by aldehyde dehydrogenase (NAD(P)+): 116469095, ALDH3B1, ALDH3A1.
4-Hydroxyphenylacetaldehyde <=> 4-Hydroxyphenylacetate. 4-Hydroxyphenylacetaldehyde + NADP+ + H2O <=> 4-Hydroxyphenylacetate + NADPH + H+ (R02697, EC 1.2.1.5). Catalysed by aldehyde dehydrogenase (NAD(P)+): 116469095, ALDH3B1, ALDH3A1.
Mandelonitrile <=> Prunasin. Prunasin + H2O <=> Mandelonitrile + D-Glucose (R02558, EC 3.2.1.21). Catalysed by beta-glucosidase: 116456886.
Prunasin <=> Amygdalin. Prunasin + D-Glucose <=> Amygdalin + H2O (R02985, EC 3.2.1.21). Catalysed by beta-glucosidase: 116456886.
Quercetin <=> Isoquercitrin. Isoquercitrin + H2O <=> Quercetin + beta-D-Glucose (R13065, EC 3.2.1.21). Catalysed by beta-glucosidase: 116456886.
4-Coumaryl alcohol <=> p-Hydroxyphenyl lignin (R04007, EC 1.11.1.7). Catalysed by peroxiredoxin 6: PRDX6 (116473223).
Coniferyl alcohol <=> Guaiacyl lignin (R02596, EC 1.11.1.7). Catalysed by peroxiredoxin 6: PRDX6.
Sinapyl alcohol <=> Syringyl lignin (R03919, EC 1.11.1.7). Catalysed by peroxiredoxin 6: PRDX6.
cis-Aconitate <=> Itaconate. cis-Aconitate <=> Itaconate + CO2 (R02243, EC 4.1.1.6). Catalysed by aconitate decarboxylase: ACOD1 (116466448).
Citrate <=> beta-Citryl-L-glutamate. ATP + Citrate + L-Glutamate <=> ADP + Orthophosphate + beta-Citryl-L-glutamate (R10677, EC 6.3.1.17). Catalysed by beta-citrylglutamate/N-acetylaspartylglutamate synthase: 116456202, RIMKLB (116472644), 116481450.
3-Phospho-D-glyceroyl phosphate <=> 2,3-Bisphospho-D-glycerate (R01662, EC 5.4.2.4). Catalysed by bisphosphoglycerate/phosphoglycerate mutase: BPGM.
2,3-Bisphospho-D-glycerate <=> 3-Phospho-D-glycerate. 2,3-Bisphospho-D-glycerate + Protein histidine <=> 3-Phospho-D-glycerate + Protein N(tau)-phospho-L-histidine (R01516, EC 5.4.2.11). Catalysed by bisphosphoglycerate/phosphoglycerate mutase: BPGM.
2,3-Bisphospho-D-glycerate <=> 2-Phospho-D-glycerate. 2,3-Bisphospho-D-glycerate + H2O <=> 2-Phospho-D-glycerate + Orthophosphate (R09532, EC 3.1.3.80). Catalysed by multiple inositol-polyphosphate phosphatase / 2,3-bisphosphoglycerate 3-phosphatase: MINPP1 (116457952).
D-Ribulose 5-phosphate <=> D-Ribulose. ATP + D-Ribulose <=> ADP + D-Ribulose 5-phosphate (R01526, EC 2.7.1.47). Catalysed by D-ribulokinase: FGGY (116457372).
GTP <=> GMP. GTP + H2O <=> GMP + Diphosphate (R00426, EC 3.6.1.9). Catalysed by ectonucleotide pyrophosphatase/phosphodiesterase family member 1/3: ENPP1, ENPP3.
GMP <=> GDP. GDP + H2O <=> GMP + Orthophosphate (R00328, EC 3.6.1.5, 3.6.1.6). Catalysed by apyrase: ENTPD1, ENTPD3, ENTPD8; ectonucleoside triphosphate diphosphohydrolase 5/6: ENTPD6 (116460840), ENTPD5 (116485051); soluble calcium-activated nucleotidase 1: CANT1 (116483942); ectonucleoside triphosphate diphosphohydrolase 4: ENTPD4 (116461956).
GDP <=> GTP. GTP + H2O <=> GDP + Orthophosphate (R00335, EC 3.6.1.5). Catalysed by apyrase: ENTPD1, ENTPD3, ENTPD8.
Guanosine 3'-diphosphate 5'-triphosphate <=> Guanosine 3',5'-bis(diphosphate). Guanosine 3'-diphosphate 5'-triphosphate + H2O <=> Guanosine 3',5'-bis(diphosphate) + Orthophosphate (R03409, EC 3.6.1.11). Catalysed by exopolyphosphatase: PRUNE1 (116469465).
Guanosine 3',5'-bis(diphosphate) <=> GDP. Guanosine 3',5'-bis(diphosphate) + H2O <=> GDP + Diphosphate (R00336, EC 3.1.7.2). Catalysed by guanosine-3',5'-bis(diphosphate) 3'-pyrophosphohydrolase: 116463332, 116463655.
GDP <=> GTP. GTP + Pyruvate <=> GDP + Phosphoenolpyruvate (R00430, EC 2.7.1.40). Catalysed by pyruvate kinase: 116467945, PKM; pyruvate kinase isozymes R/L: PKLR.
GTP <=> 3',5'-Cyclic GMP. GTP <=> 3',5'-Cyclic GMP + Diphosphate (R00434, EC 4.6.1.1, 4.6.1.2). Catalysed by adenylate cyclase 1: ADCY1 (116812469); adenylate cyclase 2: ADCY2 (116457100); adenylate cyclase 3: ADCY3 (116480405); adenylate cyclase 4: ADCY4 (116484980); adenylate cyclase 5: ADCY5 (116466852); adenylate cyclase 6: ADCY6 (116461805); adenylate cyclase 7: ADCY7 (116471246); adenylate cyclase 8: ADCY8 (116813595); adenylate cyclase 9: ADCY9 (116462297); adenylate cyclase 10: ADCY10 (116473278); guanylate cyclase soluble subunit alpha: GUCY1A1 (116465546), GUCY1A2 (116476883); guanylate cyclase soluble subunit beta: GUCY1B1 (116465566), 116467487; heat-stable enterotoxin receptor: GUCY2C (116472715); guanylate cyclase 2D/E: GUCY2D (116458763), 116476162; guanylate cyclase 2F: GUCY2F (116811369); atrial natriuretic peptide receptor 1: NPR1 (116469384); atrial natriuretic peptide receptor 2: NPR2 (116475070); guanylate cyclase 2G: 116480544.
3',5'-Cyclic GMP <=> GMP. 3',5'-Cyclic GMP + H2O <=> GMP (R01234, EC 3.1.4.17, 3.1.4.35). Catalysed by rod cGMP-specific 3',5'-cyclic phosphodiesterase subunit alpha: PDE6A (116471705); cGMP-inhibited 3',5'-cyclic phosphodiesterase B: PDE3B (116476485); dual 3',5'-cyclic-AMP and -GMP phosphodiesterase 11: PDE11A (116810611); calcium/calmodulin-dependent 3',5'-cyclic nucleotide phosphodiesterase: PDE1B (116480961), PDE1A (116810579), PDE1C (116812584); rod cGMP-specific 3',5'-cyclic phosphodiesterase subunit beta: PDE6B (116456781); cone cGMP-specific 3',5'-cyclic phosphodiesterase subunit alpha': PDE6C (116457383); retinal rod rhodopsin-sensitive cGMP 3',5'-cyclic phosphodiesterase subunit delta: PDE6D (116810078); retinal rod rhodopsin-sensitive cGMP 3',5'-cyclic phosphodiesterase subunit gamma: 116483644; retinal cone rhodopsin-sensitive cGMP 3',5'-cyclic phosphodiesterase subunit gamma: PDE6H (116472727); high affinity cGMP-specific 3',5'-cyclic phosphodiesterase 9: PDE9A (116482385); cGMP-specific 3',5'-cyclic phosphodiesterase: PDE5A (116463410); cGMP-dependent 3',5'-cyclic phosphodiesterase: PDE2A (116476647); cAMP and cAMP-inhibited cGMP 3',5'-cyclic phosphodiesterase 10: PDE10A (116473687); cGMP-inhibited 3',5'-cyclic phosphodiesterase A: PDE3A (116472753).
Guanine <=> GMP. GMP + Diphosphate <=> Guanine + 5-Phospho-alpha-D-ribose 1-diphosphate (R01229, EC 2.4.2.8). Catalysed by hypoxanthine phosphoribosyltransferase: HPRT1 (116476805).
Xanthine <=> Xanthosine 5'-phosphate. Xanthosine 5'-phosphate + Diphosphate <=> Xanthine + 5-Phospho-alpha-D-ribose 1-diphosphate (R02142, EC 2.4.2.8). Catalysed by hypoxanthine phosphoribosyltransferase: HPRT1.
Xanthosine 5'-phosphate <=> Xanthosine. Xanthosine 5'-phosphate + H2O <=> Xanthosine + Orthophosphate (R02719, EC 3.1.3.5). Catalysed by 5'-nucleotidase: NT5C1A, NT5C1B, NT5M, NT5C, NT5C2, NT5DC4; 5'-nucleotidase: NT5E.
Xanthosine <=> Xanthine. Xanthosine + Orthophosphate <=> Xanthine + alpha-D-Ribose 1-phosphate (R02297, EC 2.4.2.1). Catalysed by purine-nucleoside phosphorylase: 116464106, 116464108, PNP.
1-Methylxanthine <=> 1,7-Dimethylxanthine. 1,7-Dimethylxanthine <=> 1-Methylxanthine (R07943, EC 1.14.14.1). Catalysed by cytochrome P450 family 1 subfamily A2: 116481901.
1,7-Dimethylxanthine <=> 5-Acetylamino-6-formylamino-3-methyluracil (R07940, EC 2.3.1.5). Catalysed by arylamine N-acetyltransferase: NAT2 (116472373), NAT1 (116473764).
1,7-Dimethylxanthine <=> 1,7-Dimethyluric acid (R07945, EC 1.14.14.1). Catalysed by cytochrome P450 family 1 subfamily A2: 116481901.
1,7-Dimethylxanthine <=> 1,7-Dimethyluric acid. 1,7-Dimethylxanthine + Oxygen + H2O <=> 1,7-Dimethyluric acid + Hydrogen peroxide (R07977, EC 1.17.3.2). Catalysed by xanthine dehydrogenase/oxidase: XDH.
dGTP <=> dGMP. dGTP + H2O <=> dGMP + Diphosphate (R01855, EC 3.6.1.-). Catalysed by XTP/dITP diphosphohydrolase: ITPA (116461037).
Deoxyguanosine <=> dGMP. ATP + Deoxyguanosine <=> ADP + dGMP (R01967, EC 2.7.1.113). Catalysed by deoxycitidine/deoxyadenosine/deoxyguanosine kinase: DCK (116467104); deoxyguanosine kinase: DGUOK (116483855).
Deoxyguanosine <=> dGMP. dGMP + H2O <=> Deoxyguanosine + Orthophosphate (R01968, EC 3.1.3.5, 3.1.3.89). Catalysed by 5'-nucleotidase: NT5C1A, NT5C1B, NT5M, NT5C, NT5C2, NT5DC4; 5'-deoxynucleotidase: HDDC2 (116471665); 5'-nucleotidase: NT5E.
Deoxyguanosine <=> Guanine. Deoxyguanosine + Orthophosphate <=> Guanine + 2-Deoxy-D-ribose 1-phosphate (R01969, EC 2.4.2.1). Catalysed by purine-nucleoside phosphorylase: 116464106, 116464108, PNP.
Dihydrofolate <=> Folate. Dihydrofolate + NAD+ <=> Folate + NADH + H+ (R02235, EC 1.5.1.3). Catalysed by dihydrofolate reductase: DHFR2.
Folate <=> Tetrahydrofolate. Tetrahydrofolate + 2 NAD+ <=> Folate + 2 NADH + 2 H+ (R00937, EC 1.5.1.3). Catalysed by dihydrofolate reductase: DHFR2.
Tetrahydrofolate <=> 10-Formyltetrahydrofolate. 10-Formyltetrahydrofolate + NADP+ + H2O <=> Tetrahydrofolate + CO2 + NADPH + H+ (R00941, EC 1.5.1.6). Catalysed by formyltetrahydrofolate dehydrogenase: ALDH1L1 (116466824), ALDH1L2 (116478012).
5,10-Methylenetetrahydrofolate <=> 5-Methyltetrahydrofolate. 5-Methyltetrahydrofolate + NADP+ <=> 5,10-Methylenetetrahydrofolate + NADPH + H+ (R01224, EC 1.5.1.53). Catalysed by methylenetetrahydrofolate reductase (NADPH): MTHFR (116812932).
Tetrahydrofolate <=> Folinic acid. Folinic acid + L-Glutamate <=> Tetrahydrofolate + N-Formyl-L-glutamate (R03189, EC 2.1.2.5). Catalysed by glutamate formiminotransferase / formiminotetrahydrofolate cyclodeaminase: FTCD.
Folinic acid <=> 5,10-Methenyltetrahydrofolate. ATP + Folinic acid + H+ <=> ADP + Orthophosphate + 5,10-Methenyltetrahydrofolate (R02301, EC 6.3.3.2). Catalysed by 5-formyltetrahydrofolate cyclo-ligase: MTHFS (116481713).
5,10-Methenyltetrahydrofolate <=> 5-Formiminotetrahydrofolate. 5-Formiminotetrahydrofolate + H+ <=> 5,10-Methenyltetrahydrofolate + Ammonia (R02302, EC 4.3.1.4). Catalysed by glutamate formiminotransferase / formiminotetrahydrofolate cyclodeaminase: FTCD.
Tetrahydrofolate <=> 10-Formyltetrahydrofolate. L-Methionyl-tRNA + 10-Formyltetrahydrofolate <=> Tetrahydrofolate + N-Formylmethionyl-tRNA (R03940, EC 2.1.2.9). Catalysed by methionyl-tRNA formyltransferase: MTFMT (116482085).
Tetrahydrofolate <=> 5,10-Methenyltetrahydrofolate. 5'-Phosphoribosylglycinamide + 5,10-Methenyltetrahydrofolate + H2O <=> 5'-Phosphoribosyl-N-formylglycinamide + Tetrahydrofolate (R04326, EC 2.1.2.2). Catalysed by phosphoribosylamine--glycine ligase / phosphoribosylglycinamide formyltransferase / phosphoribosylformylglycinamidine cyclo-ligase: GART.
Folate <=> Tetrahydrofolate. Tetrahydrofolate + 2 NADP+ <=> Folate + 2 NADPH + 2 H+ (R00940, EC 1.5.1.3). Catalysed by dihydrofolate reductase: DHFR2.
Dihydrofolate <=> Folate. Dihydrofolate + NADP+ <=> Folate + NADPH + H+ (R02236, EC 1.5.1.3). Catalysed by dihydrofolate reductase: DHFR2.
L-Methionine <=> 4-Methylthio-2-oxobutanoic acid. L-Methionine + H2O + Oxygen <=> 4-Methylthio-2-oxobutanoic acid + Ammonia + Hydrogen peroxide (R00648, EC 1.4.3.2). Catalysed by L-amino-acid oxidase: IL4I1.
Methanethiol <=> Hydrogen sulfide. Methanethiol + Oxygen + H2O <=> Hydrogen sulfide + Formaldehyde + Hydrogen peroxide (R01851, EC 1.8.3.4). Catalysed by methanethiol oxidase: SELENBP1 (116469444).
Thiosulfate <=> Sulfite. Thiosulfate + Cyanide ion <=> Sulfite + Thiocyanate (R01931, EC 2.8.1.1). Catalysed by thiosulfate/3-mercaptopyruvate sulfurtransferase: MPST, TST.
ADP <=> AMP. ADP + H2O <=> AMP + Orthophosphate (R00122, EC 3.6.1.5). Catalysed by apyrase: ENTPD1, ENTPD3, ENTPD8.
AMP <=> Adenosine. ATP + Adenosine <=> ADP + AMP (R00185, EC 2.7.1.20). Catalysed by adenosine kinase: ADK (116459833).
Adenosine <=> Adenine. Adenosine + Orthophosphate <=> Adenine + alpha-D-Ribose 1-phosphate (R01561, EC 2.4.2.1). Catalysed by purine-nucleoside phosphorylase: 116464106, 116464108, PNP; purine-nucleoside/S-methyl-5'-thioadenosine phosphorylase / adenosine deaminase: LACC1.
AMP <=> Adenine. AMP + Diphosphate <=> Adenine + 5-Phospho-alpha-D-ribose 1-diphosphate (R00190, EC 2.4.2.7). Catalysed by adenine phosphoribosyltransferase: APRT (116470708).
P1,P4-Bis(5'-adenosyl)tetraphosphate <=> ATP. P1,P4-Bis(5'-adenosyl)tetraphosphate + H2O <=> ATP + AMP (R00184, EC 3.6.1.17). Catalysed by bis(5'-nucleosidyl)-tetraphosphatase: NUDT2 (116475028).
ATP <=> AMP. ATP + H2O <=> AMP + Diphosphate (R00087, EC 3.6.1.9). Catalysed by ectonucleotide pyrophosphatase/phosphodiesterase family member 1/3: ENPP1, ENPP3.
ATP <=> 3',5'-Cyclic AMP. ATP <=> 3',5'-Cyclic AMP + Diphosphate (R00089, EC 4.6.1.1). Catalysed by adenylate cyclase 1: ADCY1; adenylate cyclase 2: ADCY2; adenylate cyclase 3: ADCY3; adenylate cyclase 4: ADCY4; adenylate cyclase 5: ADCY5; adenylate cyclase 6: ADCY6; adenylate cyclase 7: ADCY7; adenylate cyclase 8: ADCY8; adenylate cyclase 9: ADCY9; adenylate cyclase 10: ADCY10.
3',5'-Cyclic AMP <=> AMP. 3',5'-Cyclic AMP + H2O <=> AMP (R00191, EC 3.1.4.17, 3.1.4.53). Catalysed by cAMP-specific phosphodiesterase 4: PDE4B (116457700), 116462231, PDE4A (116478447), PDE4C (116478696); cGMP-inhibited 3',5'-cyclic phosphodiesterase B: PDE3B; dual 3',5'-cyclic-AMP and -GMP phosphodiesterase 11: PDE11A; calcium/calmodulin-dependent 3',5'-cyclic nucleotide phosphodiesterase: PDE1B, PDE1A, PDE1C; cGMP-dependent 3',5'-cyclic phosphodiesterase: PDE2A; high affinity cAMP-specific 3',5'-cyclic phosphodiesterase 7: PDE7B (116472710), PDE7A (116813239); high affinity cAMP-specific and IBMX-insensitive 3',5'-cyclic phosphodiesterase 8: PDE8B (116471082), PDE8A (116481464); cAMP and cAMP-inhibited cGMP 3',5'-cyclic phosphodiesterase 10: PDE10A; cGMP-inhibited 3',5'-cyclic phosphodiesterase A: PDE3A.
dATP <=> dADP. dATP + Pyruvate <=> dADP + Phosphoenolpyruvate (R01138, EC 2.7.1.40). Catalysed by pyruvate kinase: 116467945, PKM; pyruvate kinase isozymes R/L: PKLR.
dADP <=> dAMP. ATP + dAMP <=> ADP + dADP (R01547, EC 2.7.4.3). Catalysed by adenylate kinase: AK4, AK5, AK2, AK1, AK8, 116478329, 116480536, 116481238, AK7; adenylate kinase: AK6; adenylate/nucleoside-diphosphate kinase: AK9.
dAMP <=> Deoxyadenosine. dAMP + H2O <=> Deoxyadenosine + Orthophosphate (R02088, EC 3.1.3.5, 3.1.3.89). Catalysed by 5'-nucleotidase: NT5C1A, NT5C1B, NT5M, NT5C, NT5C2, NT5DC4; 5'-deoxynucleotidase: HDDC2; 5'-nucleotidase: NT5E.
Deoxyadenosine <=> Deoxyinosine. Deoxyadenosine + H2O <=> Deoxyinosine + Ammonia (R02556, EC 3.5.4.4). Catalysed by adenosine deaminase: ADA; adenosine deaminase CECR1: ADA2.
Deoxyadenosine <=> Adenine. Deoxyadenosine + Orthophosphate <=> Adenine + 2-Deoxy-D-ribose 1-phosphate (R02557, EC 2.4.2.1). Catalysed by purine-nucleoside phosphorylase: 116464106, 116464108, PNP.
dAMP <=> Deoxyadenosine. ATP + Deoxyadenosine <=> ADP + dAMP (R02089, EC 2.7.1.76). Catalysed by deoxycitidine/deoxyadenosine/deoxyguanosine kinase: DCK.
Sulfite <=> Sulfate. Sulfite + Oxygen + H2O <=> Sulfate + Hydrogen peroxide (R00533, EC 1.8.3.1). Catalysed by sulfite oxidase: SUOX (116480934).
Hydrogen sulfide <=> S-Sulfanylglutathione. Hydrogen sulfide + Glutathione + Quinone <=> S-Sulfanylglutathione + Hydroquinone (R11929, EC 1.8.5.8). Catalysed by eukaryotic sulfide quinone oxidoreductase: SQOR (116482635).
S-Sulfanylglutathione <=> Sulfite. S-Sulfanylglutathione + Oxygen + H2O <=> Glutathione + Sulfite (R08678, EC 1.13.11.18). Catalysed by sulfur dioxygenase: ETHE1 (116480592).
Cob(I)yrinate a,c diamide <=> Adenosyl cobyrinate a,c diamide. Cob(I)yrinate a,c diamide + ATP <=> Adenosyl cobyrinate a,c diamide + Triphosphate (R05220, EC 2.5.1.17). Catalysed by cob(I)alamin adenosyltransferase: MMAB.
1-(5'-Phosphoribosyl)-5-amino-4-imidazolecarboxamide <=> 5-Amino-4-imidazolecarboxyamide. 1-(5'-Phosphoribosyl)-5-amino-4-imidazolecarboxamide + Diphosphate <=> 5-Amino-4-imidazolecarboxyamide + 5-Phospho-alpha-D-ribose 1-diphosphate (R04378, EC 2.4.2.7). Catalysed by adenine phosphoribosyltransferase: APRT.
Hypoxanthine <=> Deoxyinosine. Deoxyinosine + Orthophosphate <=> Hypoxanthine + 2-Deoxy-D-ribose 1-phosphate (R02748, EC 2.4.2.1). Catalysed by purine-nucleoside phosphorylase: 116464106, 116464108, PNP.
IMP <=> Hypoxanthine. IMP + Diphosphate <=> Hypoxanthine + 5-Phospho-alpha-D-ribose 1-diphosphate (R01132, EC 2.4.2.8). Catalysed by hypoxanthine phosphoribosyltransferase: HPRT1.
IMP <=> GMP. IMP + Ammonia + NADP+ <=> GMP + NADPH + H+ (R01134, EC 1.7.1.7). Catalysed by GMP reductase: GMPR (116459738), GMPR2 (116484966).
Dimethylallyl diphosphate <=> tRNA containing 6-isopentenyladenosine. Dimethylallyl diphosphate + tRNA adenine <=> Diphosphate + tRNA containing 6-isopentenyladenosine (R01122, EC 2.5.1.75). Catalysed by tRNA dimethylallyltransferase: TRIT1 (116472998).
3-Methyl-2-oxobutanoic acid <=> [Dihydrolipoyllysine-residue (2-methylpropanoyl)transferase] S-(2-methylpropanoyl)dihydrolipoyllysine. 3-Methyl-2-oxobutanoic acid + Enzyme N6-(lipoyl)lysine <=> [Dihydrolipoyllysine-residue (2-methylpropanoyl)transferase] S-(2-methylpropanoyl)dihydrolipoyllysine + CO2 (R01701, EC 1.2.4.4). Catalysed by 2-oxoisovalerate dehydrogenase E1 component subunit alpha: BCKDHA; 2-oxoisovalerate dehydrogenase E1 component subunit beta: BCKDHB.
2-Oxobutanoate <=> 2-(alpha-Hydroxypropyl)thiamine diphosphate. 2-Oxobutanoate + Thiamin diphosphate <=> 2-(alpha-Hydroxypropyl)thiamine diphosphate + CO2 (R10996, EC 1.2.4.4). Catalysed by 2-oxoisovalerate dehydrogenase E1 component subunit alpha: BCKDHA; 2-oxoisovalerate dehydrogenase E1 component subunit beta: BCKDHB.
2-(alpha-Hydroxypropyl)thiamine diphosphate <=> Enzyme N6-(S-propyldihydrolipoyl)lysine. 2-(alpha-Hydroxypropyl)thiamine diphosphate + Enzyme N6-(lipoyl)lysine <=> Enzyme N6-(S-propyldihydrolipoyl)lysine + Thiamin diphosphate (R10997, EC 1.2.4.4). Catalysed by 2-oxoisovalerate dehydrogenase E1 component subunit alpha: BCKDHA; 2-oxoisovalerate dehydrogenase E1 component subunit beta: BCKDHB.
(S)-3-Methyl-2-oxopentanoic acid <=> [Dihydrolipoyllysine-residue (2-methylpropanoyl)transferase] S-(2-methylbutanoyl)dihydrolipoyllysine. (S)-3-Methyl-2-oxopentanoic acid + Enzyme N6-(lipoyl)lysine <=> [Dihydrolipoyllysine-residue (2-methylpropanoyl)transferase] S-(2-methylbutanoyl)dihydrolipoyllysine + CO2 (R04225, EC 1.2.4.4). Catalysed by 2-oxoisovalerate dehydrogenase E1 component subunit alpha: BCKDHA; 2-oxoisovalerate dehydrogenase E1 component subunit beta: BCKDHB.
(S)-2-Methylbutanoyl-CoA <=> [Dihydrolipoyllysine-residue (2-methylpropanoyl)transferase] S-(2-methylbutanoyl)dihydrolipoyllysine. (S)-2-Methylbutanoyl-CoA + Enzyme N6-(dihydrolipoyl)lysine <=> CoA + [Dihydrolipoyllysine-residue (2-methylpropanoyl)transferase] S-(2-methylbutanoyl)dihydrolipoyllysine (R03174, EC 2.3.1.168). Catalysed by 2-oxoisovalerate dehydrogenase E2 component (dihydrolipoyl transacylase): DBT.
D-Fructose <=> D-Fructose 6-phosphate. ATP + D-Fructose <=> ADP + D-Fructose 6-phosphate (R00760, EC 2.7.1.1). Catalysed by hexokinase: HKDC1, HK1, HK3, HK2.
D-Fructose <=> D-Fructose 1-phosphate. ATP + D-Fructose <=> ADP + D-Fructose 1-phosphate (R00866, EC 2.7.1.3). Catalysed by ketohexokinase: KHK (116480462).
D-Fructose 1-phosphate <=> Glycerone phosphate. D-Fructose 1-phosphate <=> Glycerone phosphate + D-Glyceraldehyde (R02568, EC 4.1.2.13). Catalysed by fructose-bisphosphate aldolase, class I: ALDOA, ALDOC, ALDOB.
alpha-D-Glucose <=> beta-D-Glucose (R01602, EC 5.1.3.3). Catalysed by aldose 1-epimerase: GALM.
beta-D-Glucose <=> beta-D-Glucose 6-phosphate. ATP + beta-D-Glucose <=> ADP + beta-D-Glucose 6-phosphate (R01600, EC 2.7.1.1, 2.7.1.2). Catalysed by hexokinase: HKDC1, HK1, HK3, HK2; glucokinase: GCK.
beta-D-Glucose <=> beta-D-Glucose 6-phosphate. beta-D-Glucose + ADP <=> beta-D-Glucose 6-phosphate + AMP (R09086, EC 2.7.1.147). Catalysed by ADP-dependent glucokinase: ADPGK.
alpha-D-Glucose <=> Dextrin. Dextrin + H2O <=> D-Glucose + Dextrin (R01791, EC 3.2.1.10, 3.2.1.3). Catalysed by sucrase-isomaltase: SI (116480289); maltase-glucoamylase: 116814442.
alpha-D-Glucose 6-phosphate <=> alpha-D-Glucose. alpha-D-Glucose 6-phosphate + H2O <=> alpha-D-Glucose + Orthophosphate (R01788, EC 3.1.3.9). Catalysed by glucose-6-phosphatase: G6PC1 (116474153), G6PC3 (116474929), G6PC2 (116810699).
(Man)1 (Ser/Thr)1 <=> (GlcNAc)1 (Man)1 (Ser/Thr)1. UDP-N-acetyl-D-glucosamine + G13027 <=> UDP + G13026 (R07619, EC 2.4.1.-). Catalysed by beta-1,2-N-acetylglucosaminyltransferase: POMGNT1 (116473107).
(GlcNAc)1 (Man)1 (Ser/Thr)1 <=> (GlcNAc)2 (Man)1 (Ser/Thr)1. UDP-N-acetyl-D-glucosamine + G13026 <=> UDP + G13028 (R07621, EC 2.4.1.-). Catalysed by mannosyl alpha-1,6-glycoprotein beta-1,6-N-acetyl-glucosaminyltransferase, isozyme B: MGAT5B.
CTP <=> CMP. CTP + H2O <=> CMP + Diphosphate (R00515, EC 3.6.1.9). Catalysed by ectonucleotide pyrophosphatase/phosphodiesterase family member 1/3: ENPP1, ENPP3.
CMP <=> Cytidine. CMP + H2O <=> Cytidine + Orthophosphate (R00511, EC 3.1.3.5, 3.1.3.91). Catalysed by 5'-nucleotidase: NT5C1A, NT5C1B, NT5M, NT5C, NT5C2, NT5DC4; 5'-nucleotidase: NT5E; 7-methylguanosine nucleotidase: 116475354, NT5C3A (116812572).
Cytidine <=> Uridine. Cytidine + H2O <=> Uridine + Ammonia (R01878, EC 3.5.4.5). Catalysed by cytidine deaminase: CDA (116813926).
Malonate <=> Malonyl-CoA. ATP + Malonate + CoA <=> AMP + Diphosphate + Malonyl-CoA (R12300, EC 6.2.1.76, 6.2.1.-). Catalysed by malonyl-CoA/methylmalonyl-CoA synthetase: ACSF3.
CMP <=> Cytidine. ATP + Cytidine <=> ADP + CMP (R00513, EC 2.7.1.48). Catalysed by uridine kinase: UCKL1 (116460788), UCK2 (116473292), UCK1 (116475787).
CMP <=> Cytidine. UTP + Cytidine <=> UDP + CMP (R00516). Catalysed by uridine kinase: UCKL1, UCK2, UCK1.
CMP <=> Cytidine. GTP + Cytidine <=> GDP + CMP (R00517, EC 2.7.1.48). Catalysed by uridine kinase: UCKL1, UCK2, UCK1.
CMP <=> Cytidine. dATP + Cytidine <=> dADP + CMP (R01548). Catalysed by uridine kinase: UCKL1, UCK2, UCK1.
CMP <=> Cytidine. dGTP + Cytidine <=> dGDP + CMP (R02091). Catalysed by uridine kinase: UCKL1, UCK2, UCK1.
CMP <=> Cytidine. dCTP + Cytidine <=> dCDP + CMP (R02371). Catalysed by uridine kinase: UCKL1, UCK2, UCK1.
CMP <=> Cytidine. dUTP + Cytidine <=> dUDP + CMP (R02372). Catalysed by uridine kinase: UCKL1, UCK2, UCK1.
CTP <=> CDP. CTP + H2O <=> CDP + Orthophosphate (R00569, EC 3.6.1.5). Catalysed by apyrase: ENTPD1, ENTPD3, ENTPD8.
CDP <=> CMP. ATP + CMP <=> ADP + CDP (R00512, EC 2.7.4.14). Catalysed by UMP-CMP kinase: 116471212, CMPK1; UMP-CMP kinase 2, mitochondrial: CMPK2.
CDP <=> CMP. CDP + H2O <=> CMP + Orthophosphate (R00514, EC 3.6.1.5). Catalysed by apyrase: ENTPD1, ENTPD3, ENTPD8.
dCTP <=> dCMP. dCTP + H2O <=> dCMP + Diphosphate (R01668, EC 3.6.1.12). Catalysed by dCTP diphosphatase: DCTPP1 (116470252).
UTP <=> UDP. UTP + H2O <=> UDP + Orthophosphate (R00159, EC 3.6.1.5). Catalysed by apyrase: ENTPD1, ENTPD3, ENTPD8.
dUDP <=> dUMP. ATP + dUMP <=> ADP + dUDP (R02098, EC 2.7.4.9). Catalysed by dTMP kinase: DTYMK.
dUMP <=> dCMP. dCMP + H2O <=> dUMP + Ammonia (R01663, EC 3.5.4.12). Catalysed by dCMP deaminase: DCTD (116466051).
L-Lysine + Biotin <=> Biocytin. Biocytin + H2O <=> Biotin + L-Lysine (R01077, EC 3.5.1.12). Catalysed by biotinidase: BTD (116462044).
D-Proline <=> 1-Pyrroline-2-carboxylate. D-Proline + Oxygen <=> 1-Pyrroline-2-carboxylate + Hydrogen peroxide (R02894, EC 1.4.3.3). Catalysed by D-amino-acid oxidase: DAO.
Cadaverine <=> 5-Aminopentanal. Cadaverine + H2O + Oxygen <=> 5-Aminopentanal + Ammonia + Hydrogen peroxide (R06740, EC 1.4.3.21). Catalysed by primary-amine oxidase: AOC2 (116474891), AOC3 (116474893), 116475368.
(S)-2,3,4,5-Tetrahydropyridine-2-carboxylate <=> L-Pipecolate. L-Pipecolate + Oxygen <=> (S)-2,3,4,5-Tetrahydropyridine-2-carboxylate + Hydrogen peroxide (R02204, EC 1.5.3.7). Catalysed by sarcosine oxidase / L-pipecolate oxidase: PIPOX.
L-Serine <=> D-Serine (R00589, EC 5.1.1.18). Catalysed by serine racemase: SRR (116458466).
L-Serine <=> Dehydroalanine. L-Serine <=> Dehydroalanine + H2O (R00590, EC 4.3.1.17). Catalysed by L-serine/L-threonine ammonia-lyase: SDSL, SDS.
L-Serine <=> L-Cysteine. L-Serine + Hydrogen sulfide <=> L-Cysteine + H2O (R00891, EC 4.2.1.22). Catalysed by cystathionine beta-synthase: CBS.
L-Serine <=> 5,10-Methylenetetrahydromethanopterin. L-Serine + 5,6,7,8-Tetrahydromethanopterin <=> 5,10-Methylenetetrahydromethanopterin + Glycine + H2O (R09099, EC 2.1.2.1). Catalysed by glycine hydroxymethyltransferase: SHMT2, SHMT1.
Chitin <=> N-Acetyl-D-glucosamine. Chitin + H2O <=> N-Acetyl-D-glucosamine + Chitin (R01206, EC 3.2.1.14). Catalysed by chitinase: CHIT1 (116457378), CHIA (116468357).
N-Acetyl-D-glucosamine <=> N-Acetyl-D-mannosamine (R01207, EC 5.1.3.8). Catalysed by N-acylglucosamine 2-epimerase: RENBP (116811229).
Chitin <=> Chitobiose. Chitin + H2O <=> Chitobiose + Chitin (R02334, EC 3.2.1.14). Catalysed by chitinase: CHIT1, CHIA.
Chitobiose <=> N-Acetyl-D-glucosamine. Chitobiose + H2O <=> 2 N-Acetyl-D-glucosamine (R00022, EC 3.2.1.52). Catalysed by hexosaminidase: HEXB, HEXA.
Uroporphyrinogen I <=> Coproporphyrinogen I. Uroporphyrinogen I <=> Coproporphyrinogen I + 4 CO2 (R04972, EC 4.1.1.37). Catalysed by uroporphyrinogen decarboxylase: UROD.
Heme <=> Biliverdin. Heme + 3 [Reduced NADPH---hemoprotein reductase] + 3 Oxygen <=> Biliverdin + CO + Fe2+ + 3 [Oxidized NADPH---hemoprotein reductase] + 3 H2O (R00311, EC 1.14.14.18). Catalysed by heme oxygenase 1: 116464070, 116464072; heme oxygenase 2: HMOX2 (116462362).
Heme <=> Cytochrome c. Cytochrome c <=> Apocytochrome c + Heme (R02480, EC 4.4.1.17). Catalysed by cytochrome c heme-lyase: 116811513.
Heme <=> Heme O. Heme + H2O + trans,trans-Farnesyl diphosphate <=> Heme O + Diphosphate (R07411, EC 2.5.1.141). Catalysed by heme o synthase: 116458532.
Heme O <=> Heme A. Heme O + H2O + 2 Acceptor <=> Heme A + 2 Reduced acceptor (R07412, EC 1.17.99.9). Catalysed by heme a synthase: COX15 (116485167).
L-Proline <=> Hydroxyproline. L-Proline + 2-Oxoglutarate + Oxygen <=> Hydroxyproline + Succinate + CO2 (R01252, EC 1.14.11.2). Catalysed by prolyl 4-hydroxylase: 116463680, 116463692, P4HA2 (116470845), P4HA3 (116476676).
Hydroxyproline <=> L-1-Pyrroline-3-hydroxy-5-carboxylate. Hydroxyproline + NAD+ <=> L-1-Pyrroline-3-hydroxy-5-carboxylate + NADH + H+ (R03291, EC 1.5.1.2). Catalysed by pyrroline-5-carboxylate reductase: PYCR2, PYCR1, PYCR3.
Hydroxyproline <=> L-1-Pyrroline-3-hydroxy-5-carboxylate. Hydroxyproline + NADP+ <=> L-1-Pyrroline-3-hydroxy-5-carboxylate + NADPH + H+ (R03293, EC 1.5.1.2). Catalysed by pyrroline-5-carboxylate reductase: PYCR2, PYCR1, PYCR3.
